Cardiolipin Biosynthesis CL(i-15:0/i-16:0/17:0/18:0) (PW545239)

Organism: Mus musculus
Category: Metabolic
Propagated by homology from PW465120

Reactions among these elements:
1. Dihydroxyacetone phosphate + NADH => Glycerol 3-phosphate + NAD; catalysed by Glycerol-3-phosphate dehydrogenase [NAD(+)], cytoplasmic (Gpd1)
2. Isopentadecanoyl-CoA + Glycerol 3-phosphate => Coenzyme A + LysoPA(i-15:0/0:0); catalysed by Glycerol-3-phosphate acyltransferase

Proteins:
Glycerol-3-phosphate dehydrogenase [NAD(+)], cytoplasmic (Gpd1, P13707); Glycerol-3-phosphate dehydrogenase [NAD(+)], cytoplasmic (Gpd1, Q5DTS5); 1-Acyl-sn-glycerol-3-phosphate acyltransferase epsilon (Agpat5, Q9D1E8); 1-acyl-sn-glycerol-3-phosphate acyltransferase epsilon (Agpat5, Q8CGN6); Phosphatidate cytidylyltransferase 2 (Cds2, Q99L43); Phosphatidate cytidylyltransferase 2 (Cds2, Q6NSU1); CDP-diacylglycerol--glycerol-3-phosphate 3-phosphatidyltransferase, mitochondrial (Pgs1, Q8BHF7); CDP-diacylglycerol--glycerol-3-phosphate 3-phosphatidyltransferase, mitochondrial (Pgs1, Q8R4R7); Phosphatidylglycerophosphatase and protein-tyrosine phosphatase 1 (Ptpmt1, Q66GT5); Phosphatidylglycerophosphatase and protein-tyrosine phosphatase 1 (Ptpmt1, Q9D622); Glycerol-3-phosphate acyltransferase; Cardiolipin synthase

Genes in the diagram:
Gpam, Crls1

Metabolites:
CDP-DG(i-15:0/i-16:0); Coenzyme A; Cytidine monophosphate; Cytidine triphosphate; Dihydroxyacetone phosphate; Glycerol 3-phosphate; Hydrogen Ion; Isohexadecanoyl-CoA; Isopentadecanoyl-CoA; LysoPA(i-15:0/0:0); NAD; NADH; PG(16:0/16:0); Phosphate; Pyrophosphate; Water

Summary:
Cardiolipin (CL) is an important component of the inner mitochondrial membrane where it constitutes about 20% of the total lipid composition. It is essential for the optimal function of numerous enzymes that are involved in mitochondrial energy metabolism (Wikipedia). Cardiolipin biosynthesis occurs mainly in the mitochondria, but there also exists an alternative synthesis route for CDP-diacylglycerol that takes place in the endoplasmic reticulum. This second route may supplement this pathway. All membrane-localized enzymes are coloured dark green in the image. First, dihydroxyacetone phosphate (or glycerone phosphate) from glycolysis is used by the cytosolic enzyme glycerol-3-phosphate dehydrogenase [NAD(+)] to synthesize sn-glycerol 3-phosphate. Second, the mitochondrial outer membrane enzyme glycerol-3-phosphate acyltransferase esterifies an acyl-group to the sn-1 position of sn-glycerol 3-phosphate to form 1-acyl-sn-glycerol 3-phosphate (lysophosphatidic acid or LPA). Third, the enzyme 1-acyl-sn-glycerol-3-phosphate acyltransferase converts LPA into phosphatidic acid (PA or 1,2-diacyl-sn-glycerol 3-phosphate) by esterifying an acyl-group to the sn-2 position of the glycerol backbone. PA is then transferred to the inner mitochondrial membrane to continue cardiolipin synthesis. Fourth, magnesium-dependent phosphatidate cytidylyltransferase catalyzes the conversion of PA into CDP-diacylglycerol. Fifth, CDP-diacylglycerol--glycerol-3-phosphate 3-phosphatidyltransferase synthesizes phosphatidylglycerophosphate (PGP). Sixth, phosphatidylglycerophosphatase and protein-tyrosine phosphatase dephosphorylates PGP to form phosphatidylglycerol (PG). Last, cardiolipin synthase catalyzes the synthesis of cardiolipin by transferring a phosphatidyl group from a second CDP-diacylglycerol to PG. It requires a divalent metal cation cofactor.